metacyc:superpathway of glucose and xylose degradation in Pseudomonas putida KT2440
Subsystem of Pseudomonas putida KT2440 (brsynth/rptools), a genome-scale metabolic model of Pseudomonas putida KT2440. It holds 6 reactions and 7 genes.

1. R435A649E, EC 5.4.2.1, 5.4.2.11, 5.4.2.12
   3-phospho-D-glycerate <-> 2-phospho-D-glycerate  (cytoplasm)
   Genes: GPMI_PSEPK

2. RD3DAA704, EC 4.2.1.11
   2-phospho-D-glycerate <-> H2O + phosphoenolpyruvate  (cytoplasm)
   Genes: ENO_PSEPK

3. RC978DBA, EC 2.7.1.40
   H(+) + ADP + phosphoenolpyruvate -> pyruvate + ATP  (cytoplasm)
   Genes: Q88EZ9_PSEPK or Q88N54_PSEPK

4. R259D89AB, EC 1.1.1.28
   H(+) + NADH + pyruvate <-> (R)-lactate + NAD(+)  (cytoplasm)
   Genes: Q88MC4_PSEPK

5. R95BAE1CE, EC 1.2.1.12, 1.2.1.59
   H(+) + NADH + 3-phospho-D-glyceroyl phosphate <-> D-glyceraldehyde 3-phosphate + NAD(+) + phosphate  (cytoplasm)
   Genes: Q88P44_PSEPK

6. RFDE90BF1, EC 2.7.2.3
   3-phospho-D-glycerate + ATP <-> 3-phospho-D-glyceroyl phosphate + ADP  (cytoplasm)
   Genes: PGK_PSEPK